Cardiolipin Biosynthesis CL(20:2(11Z,14Z)/18:0/16:1(9Z)/20:3(11Z,14Z,17Z)) (PW239933)

Organism: Homo sapiens
Category: Metabolic

Summary
Cardiolipin (CL) is an important component of the inner mitochondrial membrane where it constitutes about 20% of the total lipid composition. It is essential for the optimal function of numerous enzymes that are involved in mitochondrial energy metabolism (Wikipedia). Cardiolipin biosynthesis occurs mainly in the mitochondria, but there also exists an alternative synthesis route for CDP-diacylglycerol that takes place in the endoplasmic reticulum. This second route may supplement this pathway. All membrane-localized enzymes are coloured dark green in the image. First, dihydroxyacetone phosphate (or glycerone phosphate) from glycolysis is used by the cytosolic enzyme glycerol-3-phosphate dehydrogenase [NAD(+)] to synthesize sn-glycerol 3-phosphate. Second, the mitochondrial outer membrane enzyme glycerol-3-phosphate acyltransferase esterifies an acyl-group to the sn-1 position of sn-glycerol 3-phosphate to form 1-acyl-sn-glycerol 3-phosphate (lysophosphatidic acid or LPA). Third, the enzyme 1-acyl-sn-glycerol-3-phosphate acyltransferase converts LPA into phosphatidic acid (PA or 1,2-diacyl-sn-glycerol 3-phosphate) by esterifying an acyl-group to the sn-2 position of the glycerol backbone. PA is then transferred to the inner mitochondrial membrane to continue cardiolipin synthesis. Fourth, magnesium-dependent phosphatidate cytidylyltransferase catalyzes the conversion of PA into CDP-diacylglycerol. Fifth, CDP-diacylglycerol--glycerol-3-phosphate 3-phosphatidyltransferase synthesizes phosphatidylglycerophosphate (PGP). Sixth, phosphatidylglycerophosphatase and protein-tyrosine phosphatase dephosphorylates PGP to form phosphatidylglycerol (PG). Last, cardiolipin synthase catalyzes the synthesis of cardiolipin by transferring a phosphatidyl group from a second CDP-diacylglycerol to PG. It requires a divalent metal cation cofactor.

Reactions among these elements
1. Dihydroxyacetone phosphate + NADH => Glycerol 3-phosphate + NAD; catalyst: Glycerol-3-phosphate dehydrogenase [NAD(+)], cytoplasmic (GPD1)
2. Eicosadienoyl-CoA + Glycerol 3-phosphate => Coenzyme A + LysoPA(20:2(11Z,14Z)/0:0); catalyst: Glycerol-3-phosphate acyltransferase (GPAM)

Proteins
Glycerol-3-phosphate dehydrogenase [NAD(+)], cytoplasmic (GPD1, P21695); 1-Acyl-sn-glycerol-3-phosphate acyltransferase epsilon (AGPAT5, Q9NUQ2); Phosphatidate cytidylyltransferase 2 (CDS2, O95674); CDP-diacylglycerol--glycerol-3-phosphate 3-phosphatidyltransferase, mitochondrial (PGS1, Q32NB8); Phosphatidylglycerophosphatase and protein-tyrosine phosphatase 1 (PTPMT1, Q8WUK0); Cardiolipin synthase (CRLS1, Q9UJA2); Glycerol-3-phosphate acyltransferase

Genes in the diagram
GPAM

Metabolites
Coenzyme A; Cytidine monophosphate; Cytidine triphosphate; Dihydroxyacetone phosphate; Eicosadienoyl-CoA; Glycerol 3-phosphate; Hydrogen Ion; LysoPA(20:2(11Z,14Z)/0:0); NAD; NADH; PA(20:2(11Z,14Z)/18:0); PG(16:0/16:0); Phosphate; Pyrophosphate; Stearoyl-CoA; Water

References
PMID 16678169, PMID 21173190, PMID 22409430, PMID 16460752